Organism: Escherichia coli K-12 MG1655
Source: ECMDB

Proteins
1-acyl-sn-glycerol-3-phosphate acyltransferase (plsC, b3018, P26647); Acyl carrier protein (acpP, b1094, P0A6A8); CDP-diacylglycerol--glycerol-3-phosphate 3-phosphatidyltransferase (pgsA, b1912, P0ABF8); CDP-diacylglycerol--serine O-phosphatidyltransferase (pssA, b2585, P23830); Cardiolipin synthase C (clsC, b1046, P75919); Glycerol-3-phosphate acyltransferase (plsB, b4041, P0A7A7); Glycerol-3-phosphate dehydrogenase [NAD(P)+] (gpsA, b3608, P0A6S7); Phosphatidate cytidylyltransferase (cdsA, b0175, P0ABG1); Phosphatidylglycerophosphatase A (pgpA, b0418, P18200); Phosphatidylglycerophosphatase B (pgpB, b1278, P0A924); Phosphatidylserine decarboxylase proenzyme (psd, b4160, P0A8K1)

Metabolites
CDP-DG(17:0cycw7c/19:0cycv8c); CDP-DG(19:0cycv8c/16:0); CL(19:0cycv8c/16:0/17:0cycw7c/19:0cycv8c); Carbon dioxide; Coenzyme A; Cytidine monophosphate; Cytidine triphosphate; DG(17:0cycw7c/19:0cycv8c/0:0); DG(19:0cycv8c/16:0/0:0); DG(19:1(9Z)/18:1(9Z)/0:0); Dihydroxyacetone phosphate; Ethanolamine; Glycerol 3-phosphate; Hydrogen ion; L-Serine; LPA(18:1(9Z)/0:0); NADP; NADPH; Octadecenoyl-CoA (N-C18:1CoA); PE(17:0cycw7c/19:0cycv8c); PG(19:0cycv8c/16:0); PGP(19:0cycv8c/16:0); PS(17:0cycw7c/19:0cycv8c); Phosphate; Pyrophosphate; Stearoyl-CoA; Water

Reactions of these enzymes among the pathway's metabolites
1. Dihydroxyacetone phosphate + Hydrogen Ion + NADPH => NADP + Glycerol 3-phosphate; enzyme: Glycerol-3-phosphate dehydrogenase [NAD(P)+] (gpsA)

Pathway: phospholipid biosynthesis (CL(19:0cycv8c/16:0/17:0cycw7c/19:0cycv8c)) (PW001333)